One subsystem of 1305786.3 (emmamglass/ProbioticsAndWomensHealth), a genome-scale metabolic model of Kingella kingae KK12: 7 reactions and 13 genes.
The model file names no subsystems; reactions are grouped by the subsystem or pathway that their identifiers have in BiGG, VMH, KEGG or MetaCyc, so a group may be only a fragment of its pathway.
Gene identifiers with a prefix, such as kki:KKKWG1_2242, appear to be sequence matches in KEGG and can belong to other species.

- Glycine + Tetrahydrofolate + NAD <-> NH3 + 5-10-Methylenetetrahydrofolate + NADH + CO2 in the cytosol. Aminomethyltransferase (EC 1.4.4.2, 1.8.1.4, 2.1.2.10), encoded by kki:KKKWG1_2242 or kki:KKKWG1_1583 or kki:KKKWG1_1408 or mym:A176_000558 or kki:KKKWG1_0528.
- 2-Phosphoglycolate + H2O -> Glycolate + Phosphate in the cytosol. Phosphoglycolate Phosphatase, Glyoxysomal (EC 3.1.3.18), encoded by amh:I633_11655 or kki:KKKWG1_1298.
- O2 + Glycolate -> Glyoxalate + H2O2 in the cytosol. (S)-2-Hydroxy-Acid Oxidase (EC 1.1.3.15), encoded by cbla:CBLAS_1198 or dms:E8L03_10965.
- 4-Hydroxy-2-oxoglutarate <-> Pyruvate + Glyoxalate in the cytosol. 2-Keto-4-Hydroxyglutaric Aldolase (EC 4.1.3.16, 4.1.3.42), encoded by kki:KKKWG1_2044.
- NAD + Glycolate <-> NADH + Glyoxalate + H+ in the cytosol. Glycolate dehydrogenase (NAD) (EC 1.1.1.26, 1.1.1.29, 1.1.99.14), encoded by kki:KKKWG1_0127.
- Ethylmalonyl-CoA <-> (2R)-ethylmalonyl-CoA in the cytosol. (2S)-ethylmalonyl-CoA epimerase (EC 5.1.99.1), encoded by kki:KKKWG1_0668.
- NAD + Formate -> NADH + CO2 in the cytosol. Nad+ Oxidoreductase (EC 1.17.1.9, 1.2.1.2), encoded by sul:SYO3AOP1_0029.

Genes: kki:KKKWG1_2242, kki:KKKWG1_1583, kki:KKKWG1_1408, mym:A176_000558, kki:KKKWG1_0528, amh:I633_11655, kki:KKKWG1_1298, cbla:CBLAS_1198, dms:E8L03_10965, kki:KKKWG1_2044, kki:KKKWG1_0668, sul:SYO3AOP1_0029, kki:KKKWG1_0127

Subsystem: Glyoxylate and dicarboxylate metabolism